Model Exported from COBRA Toolbox (hongzhonglu/yeast_GEM_multi_omics_analysis): Transport [m, mm]
Organism: Saccharomyces cerevisiae S288C
6 reactions and 3 genes.

- H+ (s_0799) <-> H+ (s_3094) in the cytoplasm. H+ transport, mitochondrion-mitochondrial membrane, no gene assigned.
- glycerol 3-phosphate (s_0770) <-> glycerol 3-phosphate (s_3218) in the cytoplasm. glycerol 3-phosphate transport, mitochondrion-mitochondrial membrane, no gene assigned.
- CMP (s_0528) <-> CMP (s_3219) in the cytoplasm. CMP transport, mitochondrion-mitochondrial membrane, encoded by RIM2.
- CTP (s_0541) <-> CTP (s_3093) in the cytoplasm. CTP transport, mitochondrion-mitochondrial membrane, encoded by RIM2.
- phosphate (s_1326) <-> phosphate (s_3228) in the cytoplasm. phosphate transport, mitochondrion-mitochondrial membrane, encoded by PIC2 or MIR1.
- diphosphate (s_0636) <-> diphosphate (s_3095) in the cytoplasm. diphosphate transport, mitochondrion-mitochondrial membrane, no gene assigned.